Pathway: Metabolic pathways - Acinetobacter baumannii TYTH-1 (part 1 of 8)
KEGG pathway abh01100
Organism: Acinetobacter baumannii TYTH-1 (Prokaryotes > Bacteria > other Gammaproteobacteria > Acinetobacter)
Projected from a reference pathway through KEGG orthologs, so not all of it need apply to this organism.
Class: Pathway map

[Fatty acid biosynthesis, elongation (module M00083, complete in this genome)]
Step 1: Acetyl-[acyl-carrier protein] + Malonyl-[acyl-carrier protein] <=> Acetoacetyl-[acp]. Acetyl-[acyl-carrier protein] + Malonyl-[acyl-carrier protein] <=> Acetoacetyl-[acp] + CO2 + Acyl-carrier protein (R04355, EC 2.3.1.179, 2.3.1.41). Catalysed by 3-oxoacyl-[acyl-carrier-protein] synthase I: M3Q_1059, M3Q_318, M3Q_775; 3-oxoacyl-[acyl-carrier-protein] synthase II: M3Q_778.
Step 2: Acetoacetyl-[acp] <=> (3R)-3-Hydroxybutanoyl-[acyl-carrier protein]. (3R)-3-Hydroxybutanoyl-[acyl-carrier protein] + NADP+ <=> Acetoacetyl-[acp] + NADPH + H+ (R04533, EC 1.1.1.100). Catalysed by 3-oxoacyl-[acyl-carrier protein] reductase: M3Q_1022, M3Q_1805, M3Q_2318, M3Q_2504, M3Q_777.
Step 3: (3R)-3-Hydroxybutanoyl-[acyl-carrier protein] <=> But-2-enoyl-[acyl-carrier protein]. (3R)-3-Hydroxybutanoyl-[acyl-carrier protein] <=> But-2-enoyl-[acyl-carrier protein] + H2O (R04428, EC 4.2.1.59). Catalysed by 3-hydroxyacyl-[acyl-carrier-protein] dehydratase: M3Q_2435.
Step 4: But-2-enoyl-[acyl-carrier protein] <=> Butyryl-[acp]. Butyryl-[acp] + NAD+ <=> But-2-enoyl-[acyl-carrier protein] + NADH + H+ (R04429, EC 1.3.1.9). Catalysed by enoyl-[acyl-carrier protein] reductase I: M3Q_787. Alternatively: Butyryl-[acp] + NADP+ <=> But-2-enoyl-[acyl-carrier protein] + NADPH + H+ (R04430, EC 1.3.1.10). Catalysed by enoyl-[acyl-carrier protein] reductase I: M3Q_787.
Step 5: Butyryl-[acp] + Malonyl-[acyl-carrier protein] <=> 3-Oxohexanoyl-[acp]. Butyryl-[acp] + Malonyl-[acyl-carrier protein] <=> 3-Oxohexanoyl-[acp] + CO2 + Acyl-carrier protein (R04952, EC 2.3.1.179, 2.3.1.41). Catalysed by 3-oxoacyl-[acyl-carrier-protein] synthase I: M3Q_1059, M3Q_318, M3Q_775; 3-oxoacyl-[acyl-carrier-protein] synthase II: M3Q_778.
Step 6: 3-Oxohexanoyl-[acp] <=> (3R)-3-Hydroxyhexanoyl-[acyl-carrier protein]. (3R)-3-Hydroxyhexanoyl-[acyl-carrier protein] + NADP+ <=> 3-Oxohexanoyl-[acp] + NADPH + H+ (R04953, EC 1.1.1.100). Catalysed by 3-oxoacyl-[acyl-carrier protein] reductase: M3Q_1022, M3Q_1805, M3Q_2318, M3Q_2504, M3Q_777.
Step 7: (3R)-3-Hydroxyhexanoyl-[acyl-carrier protein] <=> trans-Hex-2-enoyl-[acp]. (3R)-3-Hydroxyhexanoyl-[acyl-carrier protein] <=> trans-Hex-2-enoyl-[acp] + H2O (R04954, EC 4.2.1.59). Catalysed by 3-hydroxyacyl-[acyl-carrier-protein] dehydratase: M3Q_2435.
Step 8: trans-Hex-2-enoyl-[acp] <=> Hexanoyl-[acp]. Hexanoyl-[acp] + NAD+ <=> trans-Hex-2-enoyl-[acp] + NADH + H+ (R04955, EC 1.3.1.9). Catalysed by enoyl-[acyl-carrier protein] reductase I: M3Q_787. Alternatively: Hexanoyl-[acp] + NADP+ <=> trans-Hex-2-enoyl-[acp] + NADPH + H+ (R04956, EC 1.3.1.10). Catalysed by enoyl-[acyl-carrier protein] reductase I: M3Q_787.
Step 9: Hexanoyl-[acp] + Malonyl-[acyl-carrier protein] <=> 3-Oxooctanoyl-[acp]. Hexanoyl-[acp] + Malonyl-[acyl-carrier protein] <=> 3-Oxooctanoyl-[acp] + CO2 + Acyl-carrier protein (R04957, EC 2.3.1.179, 2.3.1.41). Catalysed by 3-oxoacyl-[acyl-carrier-protein] synthase I: M3Q_1059, M3Q_318, M3Q_775; 3-oxoacyl-[acyl-carrier-protein] synthase II: M3Q_778.
Step 10: 3-Oxooctanoyl-[acp] <=> (3R)-3-Hydroxyoctanoyl-[acyl-carrier protein]. (3R)-3-Hydroxyoctanoyl-[acyl-carrier protein] + NADP+ <=> 3-Oxooctanoyl-[acp] + NADPH + H+ (R04536, EC 1.1.1.100). Catalysed by 3-oxoacyl-[acyl-carrier protein] reductase: M3Q_1022, M3Q_1805, M3Q_2318, M3Q_2504, M3Q_777.
Step 11: (3R)-3-Hydroxyoctanoyl-[acyl-carrier protein] <=> trans-Oct-2-enoyl-[acp]. (3R)-3-Hydroxyoctanoyl-[acyl-carrier protein] <=> trans-Oct-2-enoyl-[acp] + H2O (R04537, EC 4.2.1.59). Catalysed by 3-hydroxyacyl-[acyl-carrier-protein] dehydratase: M3Q_2435.
Step 12: trans-Oct-2-enoyl-[acp] <=> Octanoyl-[acp]. Octanoyl-[acp] + NAD+ <=> trans-Oct-2-enoyl-[acp] + NADH + H+ (R04958, EC 1.3.1.9). Catalysed by enoyl-[acyl-carrier protein] reductase I: M3Q_787. Alternatively: Octanoyl-[acp] + NADP+ <=> trans-Oct-2-enoyl-[acp] + NADPH + H+ (R04959, EC 1.3.1.10). Catalysed by enoyl-[acyl-carrier protein] reductase I: M3Q_787.
Step 13: Octanoyl-[acp] + Malonyl-[acyl-carrier protein] <=> 3-Oxodecanoyl-[acp]. Octanoyl-[acp] + Malonyl-[acyl-carrier protein] <=> 3-Oxodecanoyl-[acp] + CO2 + Acyl-carrier protein (R04960, EC 2.3.1.179, 2.3.1.41). Catalysed by 3-oxoacyl-[acyl-carrier-protein] synthase I: M3Q_1059, M3Q_318, M3Q_775; 3-oxoacyl-[acyl-carrier-protein] synthase II: M3Q_778.
Step 14: 3-Oxodecanoyl-[acp] <=> (3R)-3-Hydroxydecanoyl-[acyl-carrier protein]. (3R)-3-Hydroxydecanoyl-[acyl-carrier protein] + NADP+ <=> 3-Oxodecanoyl-[acp] + NADPH (R04534, EC 1.1.1.100). Catalysed by 3-oxoacyl-[acyl-carrier protein] reductase: M3Q_1022, M3Q_1805, M3Q_2318, M3Q_2504, M3Q_777.
Step 15: (3R)-3-Hydroxydecanoyl-[acyl-carrier protein] <=> trans-Dec-2-enoyl-[acp]. (3R)-3-Hydroxydecanoyl-[acyl-carrier protein] <=> trans-Dec-2-enoyl-[acp] + H2O (R04535, EC 4.2.1.59). Catalysed by 3-hydroxyacyl-[acyl-carrier-protein] dehydratase: M3Q_2435.
Step 16: trans-Dec-2-enoyl-[acp] <=> Decanoyl-[acp]. Decanoyl-[acp] + NAD+ <=> trans-Dec-2-enoyl-[acp] + NADH + H+ (R04961, EC 1.3.1.9). Catalysed by enoyl-[acyl-carrier protein] reductase I: M3Q_787. Alternatively: Decanoyl-[acp] + NADP+ <=> trans-Dec-2-enoyl-[acp] + NADPH + H+ (R04962, EC 1.3.1.10). Catalysed by enoyl-[acyl-carrier protein] reductase I: M3Q_787.
Step 17: Decanoyl-[acp] + Malonyl-[acyl-carrier protein] <=> 3-Oxododecanoyl-[acp]. Decanoyl-[acp] + Malonyl-[acyl-carrier protein] <=> 3-Oxododecanoyl-[acp] + CO2 + Acyl-carrier protein (R04963, EC 2.3.1.179, 2.3.1.41). Catalysed by 3-oxoacyl-[acyl-carrier-protein] synthase I: M3Q_1059, M3Q_318, M3Q_775; 3-oxoacyl-[acyl-carrier-protein] synthase II: M3Q_778.
Step 18: 3-Oxododecanoyl-[acp] <=> (3R)-3-Hydroxydodecanoyl-[acyl-carrier protein]. (3R)-3-Hydroxydodecanoyl-[acyl-carrier protein] + NADP+ <=> 3-Oxododecanoyl-[acp] + NADPH + H+ (R04964, EC 1.1.1.100). Catalysed by 3-oxoacyl-[acyl-carrier protein] reductase: M3Q_1022, M3Q_1805, M3Q_2318, M3Q_2504, M3Q_777.
Step 19: (3R)-3-Hydroxydodecanoyl-[acyl-carrier protein] <=> trans-Dodec-2-enoyl-[acp]. (3R)-3-Hydroxydodecanoyl-[acyl-carrier protein] <=> trans-Dodec-2-enoyl-[acp] + H2O (R04965, EC 4.2.1.59). Catalysed by 3-hydroxyacyl-[acyl-carrier-protein] dehydratase: M3Q_2435.
Step 20: trans-Dodec-2-enoyl-[acp] <=> Dodecanoyl-[acyl-carrier protein]. Dodecanoyl-[acyl-carrier protein] + NAD+ <=> trans-Dodec-2-enoyl-[acp] + NADH + H+ (R04724, EC 1.3.1.9). Catalysed by enoyl-[acyl-carrier protein] reductase I: M3Q_787. Alternatively: Dodecanoyl-[acyl-carrier protein] + NADP+ <=> trans-Dodec-2-enoyl-[acp] + NADPH + H+ (R04725, EC 1.3.1.10). Catalysed by enoyl-[acyl-carrier protein] reductase I: M3Q_787.
Step 21: Dodecanoyl-[acyl-carrier protein] + Malonyl-[acyl-carrier protein] <=> 3-Oxotetradecanoyl-[acp]. Dodecanoyl-[acyl-carrier protein] + Malonyl-[acyl-carrier protein] <=> 3-Oxotetradecanoyl-[acp] + CO2 + Acyl-carrier protein (R04726, EC 2.3.1.179, 2.3.1.41). Catalysed by 3-oxoacyl-[acyl-carrier-protein] synthase I: M3Q_1059, M3Q_318, M3Q_775; 3-oxoacyl-[acyl-carrier-protein] synthase II: M3Q_778.
Step 22: 3-Oxotetradecanoyl-[acp] <=> (3R)-3-Hydroxytetradecanoyl-[acyl-carrier protein]. (3R)-3-Hydroxytetradecanoyl-[acyl-carrier protein] + NADP+ <=> 3-Oxotetradecanoyl-[acp] + NADPH + H+ (R04566, EC 1.1.1.100). Catalysed by 3-oxoacyl-[acyl-carrier protein] reductase: M3Q_1022, M3Q_1805, M3Q_2318, M3Q_2504, M3Q_777.
Step 23: (3R)-3-Hydroxytetradecanoyl-[acyl-carrier protein] <=> trans-Tetradec-2-enoyl-[acp]. (3R)-3-Hydroxytetradecanoyl-[acyl-carrier protein] <=> trans-Tetradec-2-enoyl-[acp] + H2O (R04568, EC 4.2.1.59). Catalysed by 3-hydroxyacyl-[acyl-carrier-protein] dehydratase: M3Q_2435.
Step 24: trans-Tetradec-2-enoyl-[acp] <=> Tetradecanoyl-[acp]. Tetradecanoyl-[acp] + NAD+ <=> trans-Tetradec-2-enoyl-[acp] + NADH + H+ (R04966, EC 1.3.1.9). Catalysed by enoyl-[acyl-carrier protein] reductase I: M3Q_787. Alternatively: Tetradecanoyl-[acp] + NADP+ <=> trans-Tetradec-2-enoyl-[acp] + NADPH + H+ (R04967, EC 1.3.1.10). Catalysed by enoyl-[acyl-carrier protein] reductase I: M3Q_787.
Step 25: Tetradecanoyl-[acp] + Malonyl-[acyl-carrier protein] <=> 3-Oxohexadecanoyl-[acp]. Tetradecanoyl-[acp] + Malonyl-[acyl-carrier protein] <=> 3-Oxohexadecanoyl-[acp] + CO2 + Acyl-carrier protein (R04968, EC 2.3.1.179, 2.3.1.41). Catalysed by 3-oxoacyl-[acyl-carrier-protein] synthase I: M3Q_1059, M3Q_318, M3Q_775; 3-oxoacyl-[acyl-carrier-protein] synthase II: M3Q_778.
Step 26: 3-Oxohexadecanoyl-[acp] <=> (3R)-3-Hydroxypalmitoyl-[acyl-carrier protein]. (3R)-3-Hydroxypalmitoyl-[acyl-carrier protein] + NADP+ <=> 3-Oxohexadecanoyl-[acp] + NADPH + H+ (R04543, EC 1.1.1.100). Catalysed by 3-oxoacyl-[acyl-carrier protein] reductase: M3Q_1022, M3Q_1805, M3Q_2318, M3Q_2504, M3Q_777.
Step 27: (3R)-3-Hydroxypalmitoyl-[acyl-carrier protein] <=> trans-Hexadec-2-enoyl-[acp]. (3R)-3-Hydroxypalmitoyl-[acyl-carrier protein] <=> trans-Hexadec-2-enoyl-[acp] + H2O (R04544, EC 4.2.1.59). Catalysed by 3-hydroxyacyl-[acyl-carrier-protein] dehydratase: M3Q_2435.
Step 28: trans-Hexadec-2-enoyl-[acp] <=> Hexadecanoyl-[acp]. Hexadecanoyl-[acp] + NAD+ <=> trans-Hexadec-2-enoyl-[acp] + NADH + H+ (R04969, EC 1.3.1.9). Catalysed by enoyl-[acyl-carrier protein] reductase I: M3Q_787. Alternatively: Hexadecanoyl-[acp] + NADP+ <=> trans-Hexadec-2-enoyl-[acp] + NADPH + H+ (R04970, EC 1.3.1.10). Catalysed by enoyl-[acyl-carrier protein] reductase I: M3Q_787.

[beta-Oxidation (module M00087, complete in this genome)]
Step 1: Palmitoyl-CoA <=> trans-Hexadec-2-enoyl-CoA. Palmitoyl-CoA + FAD <=> trans-Hexadec-2-enoyl-CoA + FADH2 (R01279, EC 1.3.8.7, 1.3.8.8, 1.3.99.-). Catalysed by acyl-CoA dehydrogenase: M3Q_2019, M3Q_2293, M3Q_2331, M3Q_3444; long-chain-acyl-CoA dehydrogenase: M3Q_2744, M3Q_3482; acyl-CoA dehydrogenase: M3Q_2799.
Step 2: trans-Hexadec-2-enoyl-CoA <=> (S)-3-Hydroxyhexadecanoyl-CoA. (S)-3-Hydroxyhexadecanoyl-CoA <=> trans-Hexadec-2-enoyl-CoA + H2O (R04738, EC 4.2.1.17). Catalysed by enoyl-CoA hydratase: M3Q_1702, M3Q_1751, M3Q_339; 3-hydroxyacyl-CoA dehydrogenase / enoyl-CoA hydratase / 3-hydroxybutyryl-CoA epimerase: M3Q_3339; 3-hydroxyacyl-CoA dehydrogenase / enoyl-CoA hydratase / 3-hydroxybutyryl-CoA epimerase / enoyl-CoA isomerase: M3Q_566.
Step 3: (S)-3-Hydroxyhexadecanoyl-CoA <=> 3-Oxopalmitoyl-CoA. (S)-3-Hydroxyhexadecanoyl-CoA + NAD+ <=> 3-Oxopalmitoyl-CoA + NADH + H+ (R04737, EC 1.1.1.35). Catalysed by 3-hydroxyacyl-CoA dehydrogenase / enoyl-CoA hydratase / 3-hydroxybutyryl-CoA epimerase: M3Q_3339; 3-hydroxyacyl-CoA dehydrogenase / enoyl-CoA hydratase / 3-hydroxybutyryl-CoA epimerase / enoyl-CoA isomerase: M3Q_566.
Step 4: 3-Oxopalmitoyl-CoA <=> Tetradecanoyl-CoA + Acetyl-CoA. Tetradecanoyl-CoA + Acetyl-CoA <=> CoA + 3-Oxopalmitoyl-CoA (R03991, EC 2.3.1.16). Catalysed by acetyl-CoA acyltransferase: M3Q_565.
Step 5: Tetradecanoyl-CoA <=> trans-Tetradec-2-enoyl-CoA. Tetradecanoyl-CoA + FAD <=> trans-Tetradec-2-enoyl-CoA + FADH2 (R03990, EC 1.3.8.7, 1.3.8.8, 1.3.99.-). Catalysed by acyl-CoA dehydrogenase: M3Q_2019, M3Q_2293, M3Q_2331, M3Q_3444; long-chain-acyl-CoA dehydrogenase: M3Q_2744, M3Q_3482; acyl-CoA dehydrogenase: M3Q_2799.
Step 6: trans-Tetradec-2-enoyl-CoA <=> (S)-3-Hydroxytetradecanoyl-CoA. (S)-3-Hydroxytetradecanoyl-CoA <=> trans-Tetradec-2-enoyl-CoA + H2O (R04740, EC 4.2.1.17). Catalysed by enoyl-CoA hydratase: M3Q_1702, M3Q_1751, M3Q_339; 3-hydroxyacyl-CoA dehydrogenase / enoyl-CoA hydratase / 3-hydroxybutyryl-CoA epimerase: M3Q_3339; 3-hydroxyacyl-CoA dehydrogenase / enoyl-CoA hydratase / 3-hydroxybutyryl-CoA epimerase / enoyl-CoA isomerase: M3Q_566.
Step 7: (S)-3-Hydroxytetradecanoyl-CoA <=> 3-Oxotetradecanoyl-CoA. (S)-3-Hydroxytetradecanoyl-CoA + NAD+ <=> 3-Oxotetradecanoyl-CoA + NADH (R04739, EC 1.1.1.35). Catalysed by 3-hydroxyacyl-CoA dehydrogenase / enoyl-CoA hydratase / 3-hydroxybutyryl-CoA epimerase: M3Q_3339; 3-hydroxyacyl-CoA dehydrogenase / enoyl-CoA hydratase / 3-hydroxybutyryl-CoA epimerase / enoyl-CoA isomerase: M3Q_566.
Step 8: 3-Oxotetradecanoyl-CoA <=> Lauroyl-CoA + Acetyl-CoA. Lauroyl-CoA + Acetyl-CoA <=> CoA + 3-Oxotetradecanoyl-CoA (R03858, EC 2.3.1.16). Catalysed by acetyl-CoA acyltransferase: M3Q_565.
Step 9: Lauroyl-CoA <=> 2-trans-Dodecenoyl-CoA. Lauroyl-CoA + FAD <=> 2-trans-Dodecenoyl-CoA + FADH2 (R03857, EC 1.3.8.7, 1.3.8.8, 1.3.99.-). Catalysed by acyl-CoA dehydrogenase: M3Q_2019, M3Q_2293, M3Q_2331, M3Q_3444; long-chain-acyl-CoA dehydrogenase: M3Q_2744, M3Q_3482; acyl-CoA dehydrogenase: M3Q_2799.
Step 10: 2-trans-Dodecenoyl-CoA <=> (S)-3-Hydroxydodecanoyl-CoA. (S)-3-Hydroxydodecanoyl-CoA <=> 2-trans-Dodecenoyl-CoA + H2O (R04170, EC 4.2.1.17). Catalysed by enoyl-CoA hydratase: M3Q_1702, M3Q_1751, M3Q_339; 3-hydroxyacyl-CoA dehydrogenase / enoyl-CoA hydratase / 3-hydroxybutyryl-CoA epimerase: M3Q_3339; 3-hydroxyacyl-CoA dehydrogenase / enoyl-CoA hydratase / 3-hydroxybutyryl-CoA epimerase / enoyl-CoA isomerase: M3Q_566.
Step 11: (S)-3-Hydroxydodecanoyl-CoA <=> 3-Oxododecanoyl-CoA. (S)-3-Hydroxydodecanoyl-CoA + NAD+ <=> 3-Oxododecanoyl-CoA + NADH + H+ (R04741, EC 1.1.1.35). Catalysed by 3-hydroxyacyl-CoA dehydrogenase / enoyl-CoA hydratase / 3-hydroxybutyryl-CoA epimerase: M3Q_3339; 3-hydroxyacyl-CoA dehydrogenase / enoyl-CoA hydratase / 3-hydroxybutyryl-CoA epimerase / enoyl-CoA isomerase: M3Q_566.
Step 12: 3-Oxododecanoyl-CoA <=> Decanoyl-CoA + Acetyl-CoA. Decanoyl-CoA + Acetyl-CoA <=> CoA + 3-Oxododecanoyl-CoA (R04742, EC 2.3.1.16). Catalysed by acetyl-CoA acyltransferase: M3Q_565.
Step 13: Decanoyl-CoA <=> trans-Dec-2-enoyl-CoA. Decanoyl-CoA + FAD <=> trans-Dec-2-enoyl-CoA + FADH2 (R04754, EC 1.3.8.7, 1.3.8.8, 1.3.99.-). Catalysed by acyl-CoA dehydrogenase: M3Q_2019, M3Q_2293, M3Q_2331, M3Q_3444; long-chain-acyl-CoA dehydrogenase: M3Q_2744, M3Q_3482; acyl-CoA dehydrogenase: M3Q_2799.
Step 14: trans-Dec-2-enoyl-CoA <=> (S)-Hydroxydecanoyl-CoA. (S)-Hydroxydecanoyl-CoA <=> trans-Dec-2-enoyl-CoA + H2O (R04744, EC 4.2.1.17). Catalysed by enoyl-CoA hydratase: M3Q_1702, M3Q_1751, M3Q_339; 3-hydroxyacyl-CoA dehydrogenase / enoyl-CoA hydratase / 3-hydroxybutyryl-CoA epimerase: M3Q_3339; 3-hydroxyacyl-CoA dehydrogenase / enoyl-CoA hydratase / 3-hydroxybutyryl-CoA epimerase / enoyl-CoA isomerase: M3Q_566.
Step 15: (S)-Hydroxydecanoyl-CoA <=> 3-Oxodecanoyl-CoA. Reaction R04743. No gene is listed for this step.
Step 16: 3-Oxodecanoyl-CoA <=> Octanoyl-CoA + Acetyl-CoA. Octanoyl-CoA + Acetyl-CoA <=> CoA + 3-Oxodecanoyl-CoA (R03778, EC 2.3.1.16). Catalysed by acetyl-CoA acyltransferase: M3Q_565.
Step 17: Octanoyl-CoA <=> trans-Oct-2-enoyl-CoA. Octanoyl-CoA + FAD <=> trans-Oct-2-enoyl-CoA + FADH2 (R03777, EC 1.3.8.7, 1.3.8.8, 1.3.99.-). Catalysed by acyl-CoA dehydrogenase: M3Q_2019, M3Q_2293, M3Q_2331, M3Q_3444; long-chain-acyl-CoA dehydrogenase: M3Q_2744, M3Q_3482; acyl-CoA dehydrogenase: M3Q_2799.
Step 18: trans-Oct-2-enoyl-CoA <=> (S)-3-Hydroxyoctanoyl-CoA. (S)-3-Hydroxyoctanoyl-CoA <=> trans-Oct-2-enoyl-CoA + H2O (R04746, EC 4.2.1.17). Catalysed by enoyl-CoA hydratase: M3Q_1702, M3Q_1751, M3Q_339; 3-hydroxyacyl-CoA dehydrogenase / enoyl-CoA hydratase / 3-hydroxybutyryl-CoA epimerase: M3Q_3339; 3-hydroxyacyl-CoA dehydrogenase / enoyl-CoA hydratase / 3-hydroxybutyryl-CoA epimerase / enoyl-CoA isomerase: M3Q_566.
Step 19: (S)-3-Hydroxyoctanoyl-CoA <=> 3-Oxooctanoyl-CoA. (S)-3-Hydroxyoctanoyl-CoA + NAD+ <=> 3-Oxooctanoyl-CoA + NADH + H+ (R04745, EC 1.1.1.35). Catalysed by 3-hydroxyacyl-CoA dehydrogenase / enoyl-CoA hydratase / 3-hydroxybutyryl-CoA epimerase: M3Q_3339; 3-hydroxyacyl-CoA dehydrogenase / enoyl-CoA hydratase / 3-hydroxybutyryl-CoA epimerase / enoyl-CoA isomerase: M3Q_566.
Step 20: 3-Oxooctanoyl-CoA <=> Hexanoyl-CoA + Acetyl-CoA. Hexanoyl-CoA + Acetyl-CoA <=> CoA + 3-Oxooctanoyl-CoA (R04747, EC 2.3.1.16). Catalysed by acetyl-CoA acyltransferase: M3Q_565.
Step 21: Hexanoyl-CoA <=> trans-Hex-2-enoyl-CoA. Hexanoyl-CoA + FAD <=> trans-Hex-2-enoyl-CoA + FADH2 (R04751, EC 1.3.8.1, 1.3.8.7, 1.3.8.8, 1.3.99.-). Catalysed by butyryl-CoA dehydrogenase: M3Q_338; acyl-CoA dehydrogenase: M3Q_2019, M3Q_2293, M3Q_2331, M3Q_3444; long-chain-acyl-CoA dehydrogenase: M3Q_2744, M3Q_3482; acyl-CoA dehydrogenase: M3Q_2799.
Step 22: trans-Hex-2-enoyl-CoA <=> (S)-Hydroxyhexanoyl-CoA. (S)-Hydroxyhexanoyl-CoA <=> trans-Hex-2-enoyl-CoA + H2O (R04749, EC 4.2.1.17). Catalysed by enoyl-CoA hydratase: M3Q_1702, M3Q_1751, M3Q_339; 3-hydroxyacyl-CoA dehydrogenase / enoyl-CoA hydratase / 3-hydroxybutyryl-CoA epimerase: M3Q_3339; 3-hydroxyacyl-CoA dehydrogenase / enoyl-CoA hydratase / 3-hydroxybutyryl-CoA epimerase / enoyl-CoA isomerase: M3Q_566.
Step 23: (S)-Hydroxyhexanoyl-CoA <=> 3-Oxohexanoyl-CoA. (S)-Hydroxyhexanoyl-CoA + NAD+ <=> 3-Oxohexanoyl-CoA + NADH + H+ (R04748, EC 1.1.1.35). Catalysed by 3-hydroxyacyl-CoA dehydrogenase / enoyl-CoA hydratase / 3-hydroxybutyryl-CoA epimerase: M3Q_3339; 3-hydroxyacyl-CoA dehydrogenase / enoyl-CoA hydratase / 3-hydroxybutyryl-CoA epimerase / enoyl-CoA isomerase: M3Q_566.
Step 24: 3-Oxohexanoyl-CoA <=> Butanoyl-CoA + Acetyl-CoA. Acetyl-CoA + Butanoyl-CoA <=> CoA + 3-Oxohexanoyl-CoA (R01177, EC 2.3.1.16, 2.3.1.9). Catalysed by acetyl-CoA C-acetyltransferase: M3Q_2118, M3Q_2505, M3Q_3329, M3Q_3338; acetyl-CoA acyltransferase: M3Q_565.
Step 25: Butanoyl-CoA <=> Crotonoyl-CoA. Butanoyl-CoA + FAD <=> FADH2 + Crotonoyl-CoA (R01175, EC 1.3.8.1, 1.3.8.7, 1.3.99.-). Catalysed by butyryl-CoA dehydrogenase: M3Q_338; acyl-CoA dehydrogenase: M3Q_2019, M3Q_2293, M3Q_2331, M3Q_3444; acyl-CoA dehydrogenase: M3Q_2799.
Step 26: Crotonoyl-CoA <=> (S)-3-Hydroxybutanoyl-CoA. (S)-3-Hydroxybutanoyl-CoA <=> Crotonoyl-CoA + H2O (R03026, EC 4.2.1.17). Catalysed by enoyl-CoA hydratase: M3Q_1702, M3Q_1751, M3Q_339; 3-hydroxyacyl-CoA dehydrogenase / enoyl-CoA hydratase / 3-hydroxybutyryl-CoA epimerase: M3Q_3339; 3-hydroxyacyl-CoA dehydrogenase / enoyl-CoA hydratase / 3-hydroxybutyryl-CoA epimerase / enoyl-CoA isomerase: M3Q_566.
Step 27: (S)-3-Hydroxybutanoyl-CoA <=> Acetoacetyl-CoA. (S)-3-Hydroxybutanoyl-CoA + NAD+ <=> Acetoacetyl-CoA + NADH + H+ (R01975, EC 1.1.1.35). Catalysed by 3-hydroxyacyl-CoA dehydrogenase / enoyl-CoA hydratase / 3-hydroxybutyryl-CoA epimerase: M3Q_3339; 3-hydroxyacyl-CoA dehydrogenase / enoyl-CoA hydratase / 3-hydroxybutyryl-CoA epimerase / enoyl-CoA isomerase: M3Q_566.
Step 28: Acetoacetyl-CoA <=> Acetyl-CoA. 2 Acetyl-CoA <=> CoA + Acetoacetyl-CoA (R00238, EC 2.3.1.16, 2.3.1.9). Catalysed by acetyl-CoA C-acetyltransferase: M3Q_2118, M3Q_2505, M3Q_3329, M3Q_3338; acetyl-CoA acyltransferase: M3Q_565.

[Citrate cycle (TCA cycle, Krebs cycle) (module M00009, complete in this genome)]
Step 1: Acetyl-CoA + Oxaloacetate <=> Citrate. Citrate + CoA <=> Acetyl-CoA + H2O + Oxaloacetate (R00351, EC 2.3.3.1, 2.3.3.5). Catalysed by citrate synthase: M3Q_3193; 2-methylcitrate synthase: M3Q_311.
Step 2: Citrate <=> Isocitrate. Citrate <=> cis-Aconitate + H2O (R01325, EC 4.2.1.3). Catalysed by aconitate hydratase: M3Q_806; aconitate hydratase 2 / 2-methylisocitrate dehydratase: M3Q_2577. Then: Isocitrate <=> cis-Aconitate + H2O (R01900, EC 4.2.1.3). Catalysed by aconitate hydratase: M3Q_806; aconitate hydratase 2 / 2-methylisocitrate dehydratase: M3Q_2577. Alternatively: Citrate <=> Isocitrate (R01324, EC 4.2.1.3). Catalysed by aconitate hydratase: M3Q_806; aconitate hydratase 2 / 2-methylisocitrate dehydratase: M3Q_2577.
Step 3: Isocitrate <=> 2-Oxoglutarate. Isocitrate + NADP+ <=> Oxalosuccinate + NADPH + H+ (R01899, EC 1.1.1.42). Catalysed by isocitrate dehydrogenase: M3Q_2989, M3Q_2991. Then: Oxalosuccinate <=> 2-Oxoglutarate + CO2 (R00268, EC 1.1.1.42). Catalysed by isocitrate dehydrogenase: M3Q_2989, M3Q_2991. Alternatively: Isocitrate + NADP+ <=> 2-Oxoglutarate + CO2 + NADPH + H+ (R00267, EC 1.1.1.42). Catalysed by isocitrate dehydrogenase: M3Q_2989, M3Q_2991.
Step 4: 2-Oxoglutarate + Enzyme N6-(lipoyl)lysine => [Dihydrolipoyllysine-residue succinyltransferase] S-succinyldihydrolipoyllysine. 2-Oxoglutarate + Thiamin diphosphate <=> 3-Carboxy-1-hydroxypropyl-ThPP + CO2 (R00621, EC 1.2.4.2). Catalysed by 2-oxoglutarate dehydrogenase E1 component: M3Q_3188. Then: 3-Carboxy-1-hydroxypropyl-ThPP + Enzyme N6-(lipoyl)lysine <=> [Dihydrolipoyllysine-residue succinyltransferase] S-succinyldihydrolipoyllysine + Thiamin diphosphate (R03316, EC 1.2.4.2). Catalysed by 2-oxoglutarate dehydrogenase E1 component: M3Q_3188. Alternatively: 2-Oxoglutarate + Enzyme N6-(lipoyl)lysine <=> [Dihydrolipoyllysine-residue succinyltransferase] S-succinyldihydrolipoyllysine + CO2 (R01700, EC 1.2.4.2). Catalysed by 2-oxoglutarate dehydrogenase E1 component: M3Q_3188.
Step 5: [Dihydrolipoyllysine-residue succinyltransferase] S-succinyldihydrolipoyllysine => Succinyl-CoA + Enzyme N6-(dihydrolipoyl)lysine. Succinyl-CoA + Enzyme N6-(dihydrolipoyl)lysine <=> CoA + [Dihydrolipoyllysine-residue succinyltransferase] S-succinyldihydrolipoyllysine (R02570, EC 2.3.1.61). Catalysed by 2-oxoglutarate dehydrogenase E2 component (dihydrolipoamide succinyltransferase): M3Q_3187, M3Q_3314.
Step 6: Enzyme N6-(dihydrolipoyl)lysine <=> Enzyme N6-(lipoyl)lysine. Enzyme N6-(dihydrolipoyl)lysine + NAD+ <=> Enzyme N6-(lipoyl)lysine + NADH + H+ (R07618, EC 1.8.1.4). Catalysed by dihydrolipoyl dehydrogenase: M3Q_2089, M3Q_3186, M3Q_3313, M3Q_3418.
Step 7: Succinyl-CoA <=> Succinate. ATP + Succinate + CoA <=> ADP + Orthophosphate + Succinyl-CoA (R00405, EC 6.2.1.5). Catalysed by succinyl-CoA synthetase alpha subunit: M3Q_3184, M3Q_3311; succinyl-CoA synthetase beta subunit: M3Q_3185, M3Q_3312. Alternatively: Succinyl-CoA + Acetate <=> Acetyl-CoA + Succinate (R10343, EC 2.8.3.18). Catalysed by succinyl-CoA:acetate CoA-transferase: M3Q_3664.
Step 8: Succinate <=> Fumarate. Quinone + Succinate <=> Hydroquinone + Fumarate (R02164, EC 1.3.5.1). Catalysed by succinate dehydrogenase flavoprotein subunit: M3Q_3190; succinate dehydrogenase iron-sulfur subunit: M3Q_3189; succinate dehydrogenase cytochrome b subunit: M3Q_3192; succinate dehydrogenase membrane anchor subunit: M3Q_3191.
Step 9: Fumarate <=> (S)-Malate. (S)-Malate <=> Fumarate + H2O (R01082, EC 4.2.1.2). Catalysed by fumarate hydratase, class I: M3Q_736; fumarate hydratase, class II: M3Q_2457.
Step 10: (S)-Malate <=> Oxaloacetate. (S)-Malate + NAD+ <=> Oxaloacetate + NADH + H+ (R00342, EC 1.1.1.37). Catalysed by malate dehydrogenase: M3Q_3453. Alternatively: (S)-Malate + Quinone <=> Oxaloacetate + Hydroquinone (R00361, EC 1.1.5.4). Catalysed by malate dehydrogenase (quinone): M3Q_1224.

[Tetrahydrofolate biosynthesis, GTP => THF (module M00126, complete in this genome)]
Step 1: GTP <=> Formamidopyrimidine nucleoside triphosphate. GTP + H2O <=> Formamidopyrimidine nucleoside triphosphate (R00428, EC 3.5.4.16). Catalysed by GTP cyclohydrolase IA: M3Q_2828.
Step 2: Formamidopyrimidine nucleoside triphosphate <=> 2,5-Diaminopyrimidine nucleoside triphosphate. Formamidopyrimidine nucleoside triphosphate + H2O <=> 2,5-Diaminopyrimidine nucleoside triphosphate + Formate (R05046, EC 3.5.4.16). Catalysed by GTP cyclohydrolase IA: M3Q_2828.
Step 3: 2,5-Diaminopyrimidine nucleoside triphosphate <=> 2,5-Diamino-6-(5'-triphosphoryl-3',4'-trihydroxy-2'-oxopentyl)-amino-4-oxopyrimidine (R05048, EC 3.5.4.16). Catalysed by GTP cyclohydrolase IA: M3Q_2828.
Step 4: 2,5-Diamino-6-(5'-triphosphoryl-3',4'-trihydroxy-2'-oxopentyl)-amino-4-oxopyrimidine <=> 7,8-Dihydroneopterin 3'-triphosphate. 7,8-Dihydroneopterin 3'-triphosphate + H2O <=> 2,5-Diamino-6-(5'-triphosphoryl-3',4'-trihydroxy-2'-oxopentyl)-amino-4-oxopyrimidine (R04639, EC 3.5.4.16). Catalysed by GTP cyclohydrolase IA: M3Q_2828.
Step 5: 7,8-Dihydroneopterin 3'-triphosphate <=> Dihydroneopterin phosphate. Reaction R04638. No gene is listed for this step.
Step 6: Dihydroneopterin phosphate <=> 7,8-Dihydroneopterin. Reaction R04621. No gene is listed for this step.
- Alternative to steps 5-6: 7,8-Dihydroneopterin 3'-triphosphate <=> 7,8-Dihydroneopterin. 7,8-Dihydroneopterin 3'-triphosphate + 3 H2O <=> 7,8-Dihydroneopterin + 3 Orthophosphate (R04620, EC 3.1.3.1). Catalysed by alkaline phosphatase D: M3Q_3151.
Step 7: 7,8-Dihydroneopterin <=> 6-(Hydroxymethyl)-7,8-dihydropterin. 7,8-Dihydroneopterin <=> Glycolaldehyde + 6-(Hydroxymethyl)-7,8-dihydropterin (R03504, EC 4.1.2.25). Catalysed by 7,8-dihydroneopterin aldolase/epimerase/oxygenase: M3Q_2591.
Step 8: 6-(Hydroxymethyl)-7,8-dihydropterin <=> 6-Hydroxymethyl-7,8-dihydropterin diphosphate. ATP + 6-(Hydroxymethyl)-7,8-dihydropterin <=> AMP + 6-Hydroxymethyl-7,8-dihydropterin diphosphate (R03503, EC 2.7.6.3). Catalysed by 2-amino-4-hydroxy-6-hydroxymethyldihydropteridine diphosphokinase: M3Q_2590, M3Q_832.
Step 9: From the product of step 7: 6-(Hydroxymethyl)-7,8-dihydropterin <=> Dihydropteroate. 6-(Hydroxymethyl)-7,8-dihydropterin + 4-Aminobenzoate <=> Dihydropteroate + H2O (R03066, EC 2.5.1.15). Catalysed by dihydropteroate synthase: M3Q_3154; dihydropteroate synthase type 2: M3Q_464; dihydropteroate synthase type 1: M3Q_2660.
Step 10: From the product of step 8: 6-Hydroxymethyl-7,8-dihydropterin diphosphate <=> Dihydropteroate. 6-Hydroxymethyl-7,8-dihydropterin diphosphate + 4-Aminobenzoate <=> Diphosphate + Dihydropteroate (R03067, EC 2.5.1.15). Catalysed by dihydropteroate synthase: M3Q_3154; dihydropteroate synthase type 2: M3Q_464; dihydropteroate synthase type 1: M3Q_2660.
Step 11: Dihydropteroate <=> Dihydrofolate. ATP + Dihydropteroate + L-Glutamate <=> ADP + Orthophosphate + Dihydrofolate (R02237, EC 6.3.2.12, 6.3.2.17). Catalysed by dihydrofolate synthase / folylpolyglutamate synthase: M3Q_3353.
Step 12: Dihydrofolate <=> Tetrahydrofolate. Tetrahydrofolate + NAD+ <=> Dihydrofolate + NADH + H+ (R00936, EC 1.5.1.3). Catalysed by dihydrofolate reductase: M3Q_712. Alternatively: Tetrahydrofolate + NADP+ <=> Dihydrofolate + NADPH + H+ (R00939, EC 1.5.1.3). Catalysed by dihydrofolate reductase: M3Q_712.

[De novo purine biosynthesis, PRPP + glutamine => IMP (module M00048, complete in this genome)]
Step 1: 5-Phospho-alpha-D-ribose 1-diphosphate + L-Glutamine <=> 5-Phosphoribosylamine. 5-Phosphoribosylamine + Diphosphate + L-Glutamate <=> L-Glutamine + 5-Phospho-alpha-D-ribose 1-diphosphate + H2O (R01072, EC 2.4.2.14). Catalysed by amidophosphoribosyltransferase: M3Q_2719.
Step 2: 5-Phosphoribosylamine <=> 5'-Phosphoribosylglycinamide. ATP + 5-Phosphoribosylamine + Glycine <=> ADP + Orthophosphate + 5'-Phosphoribosylglycinamide (R04144, EC 6.3.4.13). Catalysed by phosphoribosylamine---glycine ligase: M3Q_2637.
Step 3: 5'-Phosphoribosylglycinamide <=> 5'-Phosphoribosyl-N-formylglycinamide. 10-Formyltetrahydrofolate + 5'-Phosphoribosylglycinamide <=> Tetrahydrofolate + 5'-Phosphoribosyl-N-formylglycinamide (R04325, EC 2.1.2.2). Catalysed by phosphoribosylglycinamide formyltransferase 1: M3Q_3082. Alternatively: Formate + ATP + 5'-Phosphoribosylglycinamide <=> ADP + Orthophosphate + 5'-Phosphoribosyl-N-formylglycinamide (R06974, EC 6.3.1.21). Catalysed by phosphoribosylglycinamide formyltransferase 2: M3Q_1862.
Step 4: 5'-Phosphoribosyl-N-formylglycinamide <=> 2-(Formamido)-N1-(5'-phosphoribosyl)acetamidine. ATP + 5'-Phosphoribosyl-N-formylglycinamide + L-Glutamine + H2O <=> ADP + Orthophosphate + 2-(Formamido)-N1-(5'-phosphoribosyl)acetamidine + L-Glutamate (R04463, EC 6.3.5.3). Catalysed by phosphoribosylformylglycinamidine synthase: M3Q_3060.
Step 5: 2-(Formamido)-N1-(5'-phosphoribosyl)acetamidine <=> Aminoimidazole ribotide. ATP + 2-(Formamido)-N1-(5'-phosphoribosyl)acetamidine <=> ADP + Orthophosphate + Aminoimidazole ribotide (R04208, EC 6.3.3.1). Catalysed by phosphoribosylformylglycinamidine cyclo-ligase: M3Q_3081.
Step 6: Aminoimidazole ribotide <=> 5-Carboxyamino-1-(5-phospho-D-ribosyl)imidazole. ATP + Aminoimidazole ribotide + HCO3- <=> ADP + Orthophosphate + 5-Carboxyamino-1-(5-phospho-D-ribosyl)imidazole (R07404, EC 6.3.4.18). Catalysed by 5-(carboxyamino)imidazole ribonucleotide synthase: M3Q_210.
Step 7: 5-Carboxyamino-1-(5-phospho-D-ribosyl)imidazole <=> 1-(5-Phospho-D-ribosyl)-5-amino-4-imidazolecarboxylate (R07405, EC 5.4.99.18). Catalysed by 5-(carboxyamino)imidazole ribonucleotide mutase: M3Q_211.
